One subsystem of SGB_006 (petemeng/metagenomics-best-practices), a genome-scale metabolic model of an organism or community that the file does not name: 17 reactions and 3 genes.

- H2O + NAD => 2 H+ + AMP + Nicotinamide ribonucleotide in the cytosol. NAD+ phosphohydrolase (EC 3.6.1.23, 3.6.1.9), encoded by SGB_006__k141_2051_2 or SGB_006__k141_29852_4 or SGB_006__k141_7926_10. KEGG R00103; MetaNetX MNXR101861.
- H2O + FAD => 2 H+ + AMP + FMN in the cytosol. FAD nucleotidohydrolase (EC 3.6.1.23, 3.6.1.9), encoded by SGB_006__k141_2051_2 or SGB_006__k141_7926_10. KEGG R00160; MetaNetX MNXR99209.
- H2O + UDP-glucose => 2 H+ + UMP + Glucose-1-phosphate in the cytosol. UDP-glucose glucophosphohydrolase (EC 3.6.1.23, 3.6.1.9), encoded by SGB_006__k141_2051_2 or SGB_006__k141_7926_10. MetaNetX MNXR105070.
- H2O + GTP => PPi + 2 H+ + GMP in the cytosol. GTP diphosphohydrolase (diphosphate-forming) (EC 3.6.1.23, 3.6.1.9), encoded by SGB_006__k141_2051_2 or SGB_006__k141_7926_10. KEGG R00426; MetaNetX MNXR102052.
- H2O + 3-phosphoadenylylsulfate => 2 H+ + Adenosine 3-5-bisphosphate + Sulfate in the cytosol. 3'-phosphoadenylyl-sulfate sulfohydrolase (EC 3.6.1.23, 3.6.1.9), encoded by SGB_006__k141_2051_2 or SGB_006__k141_7926_10. KEGG R00507; MetaNetX MNXR102378.
- H2O + UTP => PPi + 2 H+ + UMP in the cytosol. Uridine triphosphate pyrophosphohydrolase (EC 3.6.1.23, 3.6.1.9), encoded by SGB_006__k141_2051_2 or SGB_006__k141_7926_10. KEGG R00662; MetaNetX MNXR102055.
- H2O + ITP => PPi + 2 H+ + IMP in the cytosol. Inosine 5'-triphosphate pyrophosphohydrolase (EC 3.6.1.23, 3.6.1.9), encoded by SGB_006__k141_2051_2 or SGB_006__k141_7926_10. KEGG R00720; MetaNetX MNXR102056.
- H2O + dCDP => Phosphate + 2 H+ + dCMP in the cytosol. dCDP nucleotidohydrolase (EC 3.6.1.9, 3.6.1.12, 3.6.1.65), encoded by SGB_006__k141_2051_2. KEGG R01667; MetaNetX MNXR101930.
- H2O + dCTP => PPi + 2 H+ + dCMP in the cytosol. dCTP nucleotidohydrolase (EC 3.6.1.9, 3.6.1.12, 3.6.1.65), encoded by SGB_006__k141_2051_2. KEGG R01668; MetaNetX MNXR97203.
- H2O + dGTP => PPi + 2 H+ + dGMP in the cytosol. 2'-Deoxyguanosine 5'-triphosphate diphosphohydrolase (EC 3.6.1.23, 3.6.1.9), encoded by SGB_006__k141_2051_2 or SGB_006__k141_7926_10. KEGG R01855; MetaNetX MNXR102049.
- H2O + dUTP => PPi + 2 H+ + dUMP in the cytosol. dUTP nucleotidohydrolase (EC 3.6.1.23, 3.6.1.9), encoded by SGB_006__k141_2051_2 or SGB_006__k141_7926_10. KEGG R02100; MetaNetX MNXR97822.
- H2O + XTP => PPi + 2 H+ + XMP in the cytosol. XTP pyrophosphohydrolase (EC 3.6.1.23, 3.6.1.9), encoded by SGB_006__k141_2051_2 or SGB_006__k141_7926_10. KEGG R02720; MetaNetX MNXR102051.
- H2O + Deamido-NAD => 2 H+ + AMP + Nicotinate ribonucleotide in the cytosol. Deamino-NAD+ nucleotidohydrolase (EC 3.6.1.23, 3.6.1.9), encoded by SGB_006__k141_2051_2 or SGB_006__k141_29852_4 or SGB_006__k141_7926_10. KEGG R03004; MetaNetX MNXR97624.
- H2O + Dephospho-CoA => 2 H+ + AMP + Phosphopantetheine in the cytosol. Dephospho-CoA nucleotidohydrolase (EC 3.6.1.23, 3.6.1.9), encoded by SGB_006__k141_2051_2 or SGB_006__k141_7926_10. KEGG R03036; MetaNetX MNXR97763.
- H2O + dITP => PPi + 2 H+ + dIMP in the cytosol. 2'-Deoxyinosine-5'-triphosphate pyrophosphohydrolase (EC 3.6.1.23, 3.6.1.9), encoded by SGB_006__k141_2051_2 or SGB_006__k141_7926_10. KEGG R03531; MetaNetX MNXR102050.
- H2O + Dinucleotide => 2 Mononucleotide in the cytosol. Dinucleotide nucleotidohydrolase (EC 3.6.1.23, 3.6.1.9), encoded by SGB_006__k141_2051_2 or SGB_006__k141_7926_10. KEGG R00056; MetaNetX MNXR106363.
- H2O + 6-Thioinosine-5'-triphosphate => PPi + H+ + 6-Thioinosine 5'-monophosphate in the cytosol. inosine triphosphate pyrophosphatase (EC 3.6.1.23, 3.6.1.9), encoded by SGB_006__k141_2051_2 or SGB_006__k141_7926_10. KEGG R08243; MetaNetX MNXR111800.

Genes: SGB_006__k141_2051_2, SGB_006__k141_29852_4, SGB_006__k141_7926_10

Subsystem: pyrimidine deoxyribonucleotides dephosphorylation